# Metabolic pathways - Roseitalea porphyridii (part 7 of 8)
KEGG pathway rpod01100
Organism: Roseitalea porphyridii (Prokaryotes > Bacteria > Alphaproteobacteria > Roseitalea)
Projected from a reference pathway through KEGG orthologs, so not all of it need apply to this organism.

Further reactions:
* Hydroxyproline <=> L-1-Pyrroline-3-hydroxy-5-carboxylate. Hydroxyproline + NAD+ <=> L-1-Pyrroline-3-hydroxy-5-carboxylate + NADH + H+ (R03291, EC 1.5.1.2). Catalysed by pyrroline-5-carboxylate reductase: E0E05_02580.
* Hydroxyproline <=> L-1-Pyrroline-3-hydroxy-5-carboxylate. Hydroxyproline + NADP+ <=> L-1-Pyrroline-3-hydroxy-5-carboxylate + NADPH + H+ (R03293, EC 1.5.1.2). Catalysed by pyrroline-5-carboxylate reductase: E0E05_02580.
* alpha-D-Ribose 1-phosphate <=> D-Ribose 5-phosphate (R01057, EC 5.4.2.2, 5.4.2.7). Catalysed by phosphopentomutase: E0E05_03245; phosphomannomutase / phosphoglucomutase: E0E05_05215.
* UMP <=> UTP. UTP + H2O <=> UMP + Diphosphate (R00662, EC 3.6.1.9, 3.6.1.-). Catalysed by nucleoside triphosphate diphosphatase: E0E05_08965; nucleoside triphosphate pyrophosphatase: E0E05_00840, E0E05_13385.
* UMP <=> Uridine. UMP + H2O <=> Uridine + Orthophosphate (R00963, EC 3.1.3.5). Catalysed by 5'/3'-nucleotidase: surE; 5'-nucleotidase / UDP-sugar diphosphatase: E0E05_14695.
* UMP <=> Uracil. UMP + Diphosphate <=> Uracil + 5-Phospho-alpha-D-ribose 1-diphosphate (R00966, EC 2.4.2.9). Catalysed by uracil phosphoribosyltransferase: E0E05_01655.
* Thiamin diphosphate <=> Thiamin triphosphate. Thiamin diphosphate + ADP <=> Thiamin triphosphate + AMP (R11319, EC 2.7.4.3). Catalysed by adenylate kinase: E0E05_08410.
* Inositol 1-phosphate <=> myo-Inositol. Inositol 1-phosphate + H2O <=> myo-Inositol + Orthophosphate (R01185, EC 3.1.3.25). Catalysed by myo-inositol-1(or 4)-monophosphatase: E0E05_02115, E0E05_08065, E0E05_14595.
* myo-Inositol <=> 2,4,6/3,5-Pentahydroxycyclohexanone. myo-Inositol + NAD+ <=> 2,4,6/3,5-Pentahydroxycyclohexanone + NADH + H+ (R01183, EC 1.1.1.18). Catalysed by myo-inositol 2-dehydrogenase / D-chiro-inositol 1-dehydrogenase: E0E05_01065.
* Menaquinone <=> Menaquinol. Menaquinone + H+ + NADH <=> Menaquinol + NAD+ (R02964, EC 1.6.5.2). Catalysed by NAD(P)H dehydrogenase (quinone): E0E05_12065; NAD(P)H dehydrogenase (quinone): wrbA (E0E05_08060).
* 4-Hydroxybenzoate <=> 3,4-Dihydroxybenzoate. 4-Hydroxybenzoate + Oxygen + NADPH + H+ <=> 3,4-Dihydroxybenzoate + NADP+ + H2O (R01298, EC 1.14.13.2). Catalysed by p-hydroxybenzoate 3-monooxygenase: pobA (E0E05_11040).
* 2-Polyprenyl-6-methoxyphenol <=> 2-Polyprenyl-6-methoxy-1,4-benzoquinone. 2-Polyprenyl-6-methoxyphenol + Oxygen <=> 2-Polyprenyl-6-methoxy-1,4-benzoquinone + H2O (R08773, EC 1.14.13.-). Catalysed by 2-octaprenyl-6-methoxyphenol hydroxylase: E0E05_09235, E0E05_17055.
* 2-Polyprenyl-6-methoxy-1,4-benzoquinone <=> 2-Polyprenyl-3-methyl-6-methoxy-1,4-benzoquinone. 2-Polyprenyl-6-methoxy-1,4-benzoquinone + S-Adenosyl-L-methionine <=> 2-Polyprenyl-3-methyl-6-methoxy-1,4-benzoquinone + S-Adenosyl-L-homocysteine (R08774). Catalysed by demethylmenaquinone methyltransferase / 2-methoxy-6-polyprenyl-1,4-benzoquinol methylase: ubiE.
* Links Ubiquinol and Ubiquinone. 2 Ubiquinol + Oxygen + 4 H+ <=> 2 Ubiquinone + 2 H2O + 4 H+ (R11325, EC 7.1.1.7). Catalysed by cytochrome bd ubiquinol oxidase subunit I: E0E05_00960; cytochrome bd ubiquinol oxidase subunit II: E0E05_00955.
* meso-2,6-Diaminoheptanedioate <=> UDP-N-acetylmuramoyl-L-alanyl-gamma-D-glutamyl-meso-2,6-diaminopimelate. ATP + UDP-N-acetylmuramoyl-L-alanyl-D-glutamate + meso-2,6-Diaminoheptanedioate <=> ADP + Orthophosphate + UDP-N-acetylmuramoyl-L-alanyl-gamma-D-glutamyl-meso-2,6-diaminopimelate (R02788, EC 6.3.2.13). Catalysed by UDP-N-acetylmuramoyl-L-alanyl-D-glutamate--2,6-diaminopimelate ligase: E0E05_13350.
* UDP-N-acetylmuramoyl-L-alanyl-gamma-D-glutamyl-meso-2,6-diaminopimelate <=> UDP-N-acetylmuramoyl-L-alanyl-D-glutamyl-6-carboxy-L-lysyl-D-alanyl-D-alanine. ATP + UDP-N-acetylmuramoyl-L-alanyl-gamma-D-glutamyl-meso-2,6-diaminopimelate + D-Alanyl-D-alanine <=> ADP + Orthophosphate + UDP-N-acetylmuramoyl-L-alanyl-D-glutamyl-6-carboxy-L-lysyl-D-alanyl-D-alanine (R04617, EC 6.3.2.10). Catalysed by UDP-N-acetylmuramoyl-tripeptide--D-alanyl-D-alanine ligase: E0E05_13345.
* UDP-N-acetylmuramoyl-L-alanyl-D-glutamyl-6-carboxy-L-lysyl-D-alanyl-D-alanine <=> Undecaprenyl-diphospho-N-acetylmuramoyl-L-alanyl-D-glutamyl-meso-2,6-diaminopimeloyl-D-alanyl-D-alanine. UDP-N-acetylmuramoyl-L-alanyl-D-glutamyl-6-carboxy-L-lysyl-D-alanyl-D-alanine + di-trans,poly-cis-Undecaprenyl phosphate <=> UMP + Undecaprenyl-diphospho-N-acetylmuramoyl-L-alanyl-D-glutamyl-meso-2,6-diaminopimeloyl-D-alanyl-D-alanine (R05630, EC 2.7.8.13). Catalysed by phospho-N-acetylmuramoyl-pentapeptide-transferase: E0E05_13340.
* Undecaprenyl-diphospho-N-acetylmuramoyl-L-alanyl-D-glutamyl-meso-2,6-diaminopimeloyl-D-alanyl-D-alanine <=> Undecaprenyl-diphospho-N-acetylmuramoyl-(N-acetylglucosamine)-L-alanyl-D-glutamyl-meso-2,6-diaminopimeloyl-D-alanyl-D-alanine. Undecaprenyl-diphospho-N-acetylmuramoyl-L-alanyl-D-glutamyl-meso-2,6-diaminopimeloyl-D-alanyl-D-alanine + UDP-N-acetyl-alpha-D-glucosamine <=> Undecaprenyl-diphospho-N-acetylmuramoyl-(N-acetylglucosamine)-L-alanyl-D-glutamyl-meso-2,6-diaminopimeloyl-D-alanyl-D-alanine + UDP (R05032, EC 2.4.1.227). Catalysed by UDP-N-acetylglucosamine--N-acetylmuramyl-(pentapeptide) pyrophosphoryl-undecaprenol N-acetylglucosamine transferase: murG (E0E05_13315).
* UDP-glucose <=> D-Glucose 1-phosphate. UDP-glucose + H2O <=> UMP + D-Glucose 1-phosphate (R00287, EC 3.6.1.9). Catalysed by nucleoside triphosphate diphosphatase: E0E05_08965.
* Sucrose <=> D-Glucose + D-Fructose. Sucrose + H2O <=> D-Fructose + D-Glucose (R00801, EC 3.2.1.10, 3.2.1.20). Catalysed by oligo-1,6-glucosidase: E0E05_12765; alpha-glucosidase: E0E05_03615.
* Sucrose <=> D-Glucose 1-phosphate. Sucrose + Orthophosphate <=> D-Fructose + D-Glucose 1-phosphate (R00803, EC 2.4.1.7). Catalysed by sucrose phosphorylase: E0E05_13460.
* Cellobiose <=> D-Glucose. Cellobiose + H2O <=> 2 D-Glucose (R00306, EC 3.2.1.21). Catalysed by beta-glucosidase: E0E05_08480.
* Cellulose <=> Cellodextrin. Cellulose + H2O <=> Cellulose + Cellodextrin (R11307, EC 3.2.1.4). Catalysed by endoglucanase: E0E05_14520.
* Cellodextrin <=> Cellobiose. Cellodextrin + (n-2) H2O <=> (n-2) D-Glucose + Cellobiose (R02887, EC 3.2.1.21). Catalysed by beta-glucosidase: E0E05_08480.
* Cellodextrin <=> Cellobiose (R11308, EC 3.2.1.4). Catalysed by endoglucanase: E0E05_14520.
* beta-D-Glucoside <=> D-Glucose. beta-D-Glucoside + H2O <=> D-Glucose + ROH (R03527, EC 3.2.1.21). Catalysed by beta-glucosidase: E0E05_08480.
* D-Glucuronolactone <=> D-Glucarate. D-Glucuronolactone + NAD+ + 2 H2O <=> D-Glucarate + NADH + H+ (R02957, EC 1.2.1.3). Catalysed by aldehyde dehydrogenase (NAD+): E0E05_02695, E0E05_03145, E0E05_06140.
* 2-Dehydro-3-deoxy-L-arabinonate <=> 2,5-Dioxopentanoate. 2-Dehydro-3-deoxy-L-arabinonate <=> 2,5-Dioxopentanoate + H2O (R02278, EC 4.2.1.43). Catalysed by 2-keto-3-deoxy-L-arabinonate dehydratase: E0E05_09145.
* O-Succinyl-L-homoserine <=> L-Homocysteine. O-Succinyl-L-homoserine + Hydrogen sulfide <=> L-Homocysteine + Succinate (R01288, EC 2.5.1.-). Catalysed by O-succinylhomoserine sulfhydrylase: E0E05_01925.
* Indole-3-acetaldehyde <=> Indole-3-acetate. Indole-3-acetaldehyde + NAD+ + H2O <=> Indole-3-acetate + NADH + H+ (R02678, EC 1.2.1.3). Catalysed by aldehyde dehydrogenase (NAD+): E0E05_02695, E0E05_03145, E0E05_06140.
* Benzoyl-CoA <=> Benzoate. ATP + Benzoate + CoA <=> AMP + Diphosphate + Benzoyl-CoA (R01422, EC 6.2.1.25). Catalysed by 4-hydroxybenzoate-CoA ligase: E0E05_11160.
* 4-Hydroxybenzoyl-CoA <=> 4-Hydroxybenzoate. ATP + 4-Hydroxybenzoate + CoA <=> AMP + Diphosphate + 4-Hydroxybenzoyl-CoA (R01300, EC 6.2.1.27). Catalysed by 4-hydroxybenzoate-CoA ligase: E0E05_11160.
* 4-Hydroxybenzoyl-CoA <=> 4-Hydroxybenzoate. 4-Hydroxybenzoyl-CoA + H2O <=> 4-Hydroxybenzoate + CoA (R01301, EC 3.1.2.23). Catalysed by 4-hydroxybenzoyl-CoA thioesterase: E0E05_11130.
* Phenylacetyl-CoA <=> Phenylacetic acid. Phenylacetyl-CoA + H2O <=> Phenylacetic acid + CoA (R09840, EC 3.1.2.-). Catalysed by acyl-CoA thioesterase: paaI (E0E05_11075).
* 3-Oxoadipate <=> 2-Maleylacetate. 3-Oxoadipate + NAD+ <=> 2-Maleylacetate + NADH + H+ (R02988, EC 1.3.1.32). Catalysed by maleylacetate reductase: E0E05_06040.
* 3-Oxoadipate <=> 2-Maleylacetate. 3-Oxoadipate + NADP+ <=> 2-Maleylacetate + NADPH + H+ (R02989, EC 1.3.1.32). Catalysed by maleylacetate reductase: E0E05_06040.
* L-Formylkynurenine <=> Formylanthranilate. L-Formylkynurenine + H2O <=> Formylanthranilate + L-Alanine (R03936, EC 3.7.1.3). Catalysed by kynureninase: kynU.
* Anthranilate <=> L-Kynurenine. L-Kynurenine + H2O <=> Anthranilate + L-Alanine (R00987, EC 3.7.1.3). Catalysed by kynureninase: kynU.
* 3-Hydroxyanthranilate <=> Cinnavalininate. 2 3-Hydroxyanthranilate + 4 Oxygen <=> Cinnavalininate + 2 Superoxide + 2 Hydrogen peroxide + 2 H+ (R02670, EC 1.11.1.21). Catalysed by catalase-peroxidase: katG.
* Nicotinate D-ribonucleotide <=> Deamino-NAD+. Deamino-NAD+ + H2O <=> AMP + Nicotinate D-ribonucleotide (R03004, EC 3.6.1.22, 3.6.1.9). Catalysed by NAD+ diphosphatase: E0E05_03390; nucleoside triphosphate diphosphatase: E0E05_08965.
* Nicotinate D-ribonucleotide <=> Nicotinate D-ribonucleoside. Nicotinate D-ribonucleotide + H2O <=> Nicotinate D-ribonucleoside + Orthophosphate (R03346, EC 3.1.3.5). Catalysed by 5'/3'-nucleotidase: surE; 5'-nucleotidase / UDP-sugar diphosphatase: E0E05_14695.
* Nicotinate D-ribonucleoside <=> Nicotinate. Nicotinate D-ribonucleoside + Orthophosphate <=> Nicotinate + alpha-D-Ribose 1-phosphate + H+ (R02295, EC 2.4.2.1). Catalysed by purine-nucleoside phosphorylase: E0E05_01670, E0E05_11410.
* NAD+ <=> NADP+. ATP + NAD+ <=> ADP + NADP+ (R00104, EC 2.7.1.23). Catalysed by NAD+ kinase: E0E05_09685.
* NAD+ <=> NADP+. NADPH + NAD+ + H+ <=> NADP+ + NADH + H+ (R13176, EC 7.1.1.1). Catalysed by proton-translocating NAD(P)+ transhydrogenase subunit alpha: E0E05_14885, E0E05_14890; proton-translocating NAD(P)+ transhydrogenase subunit beta: E0E05_14880.
* dGDP <=> dGTP. dGTP + Pyruvate <=> dGDP + Phosphoenolpyruvate (R01858, EC 2.7.1.40). Catalysed by pyruvate kinase: pyk.
* dGDP <=> dGMP. ATP + dGMP <=> ADP + dGDP (R02090, EC 2.7.4.8). Catalysed by guanylate kinase: E0E05_06550.
* dCDP <=> dCMP. ATP + dCMP <=> ADP + dCDP (R01665, EC 2.7.4.25). Catalysed by CMP/dCMP kinase: E0E05_15160.
* 4-Methyl-2-oxopentanoate <=> L-Leucine. L-Leucine + H2O + NAD+ <=> 4-Methyl-2-oxopentanoate + Ammonia + NADH + H+ (R01088, EC 1.4.1.9). Catalysed by leucine dehydrogenase: E0E05_15375.
* Links Enzyme N6-(lipoyl)lysine + 4-Methyl-2-oxopentanoate and [Dihydrolipoyllysine-residue (2-methylpropanoyl)transferase] S-(3-methylbutanoyl)dihydrolipoyllysine. 4-Methyl-2-oxopentanoate + Enzyme N6-(lipoyl)lysine <=> [Dihydrolipoyllysine-residue (2-methylpropanoyl)transferase] S-(3-methylbutanoyl)dihydrolipoyllysine + CO2 (R01702, EC 1.2.4.4). Catalysed by 2-oxoisovalerate dehydrogenase E1 component subunit alpha: E0E05_04345; 2-oxoisovalerate dehydrogenase E1 component subunit beta: E0E05_04350; 2-oxoisovalerate dehydrogenase E1 component: pdhA.
* 2-(alpha-D-Mannosyl)-3-phosphoglycerate <=> 2-O-(alpha-D-Mannosyl)-D-glycerate. 2-(alpha-D-Mannosyl)-3-phosphoglycerate + H2O <=> 2-O-(alpha-D-Mannosyl)-D-glycerate + Orthophosphate (R05790, EC 3.1.3.70). Catalysed by mannosyl-3-phosphoglycerate phosphatase: E0E05_13440.
* L-Alanine <=> Pyruvate. L-Alanine + NAD+ + H2O <=> Pyruvate + Ammonia + NADH + H+ (R00396, EC 1.4.1.1). Catalysed by alanine dehydrogenase: ald (E0E05_07910).
* L-Alanine <=> D-Alanine (R00401, EC 5.1.1.1). Catalysed by alanine racemase: alr (E0E05_06440).
* 2,3-Dihydroxytoluene <=> 2-Hydroxy-6-keto-2,4-heptadienoate. 2,3-Dihydroxytoluene + Oxygen <=> 2-Hydroxy-6-keto-2,4-heptadienoate (R04089, EC 1.13.11.2). Catalysed by catechol 2,3-dioxygenase: E0E05_06125.
* Formate <=> CO2. Formate + NAD+ <=> H+ + CO2 + NADH (R00519, EC 1.17.1.9). Catalysed by formate dehydrogenase major subunit: E0E05_04500; formate dehydrogenase beta subunit: E0E05_04480.
* D-Arginine <=> 5-Guanidino-2-oxopentanoate. D-Arginine + 2-Oxo acid <=> 5-Guanidino-2-oxopentanoate + D-Amino acid (R02924, EC 2.6.1.21). Catalysed by D-alanine transaminase: E0E05_08950.
* Indole <=> L-Tryptophan. L-Serine + Indole <=> L-Tryptophan + H2O (R00674, EC 4.2.1.20). Catalysed by tryptophan synthase alpha chain: E0E05_01430; tryptophan synthase beta chain: trpB.
* Pyridoxal phosphate <=> Pyridoxamine phosphate. Pyridoxamine phosphate + H2O + Oxygen <=> Pyridoxal phosphate + Ammonia + Hydrogen peroxide (R00277, EC 1.4.3.5). Catalysed by pyridoxamine 5'-phosphate oxidase: pdxH.
* Pyridoxamine phosphate <=> Pyridoxamine. ATP + Pyridoxamine <=> ADP + Pyridoxamine phosphate (R02493, EC 2.7.1.35). Catalysed by pyridoxine kinase: pdxY.
* D-Glucono-1,5-lactone <=> D-Glucose. D-Glucose + Quinone <=> D-Glucono-1,5-lactone + Hydroquinone (R00305, EC 1.1.5.9). Catalysed by glucose dehydrogenase: E0E05_02730.
* D-Glucono-1,5-lactone <=> beta-D-Glucose. beta-D-Glucose + NAD+ <=> D-Glucono-1,5-lactone + NADH + H+ (R01520, EC 1.1.1.47). Catalysed by glucose 1-dehydrogenase: E0E05_14360.
* D-Glucono-1,5-lactone <=> beta-D-Glucose. beta-D-Glucose + NADP+ <=> D-Glucono-1,5-lactone + NADPH + H+ (R01521, EC 1.1.1.47). Catalysed by glucose 1-dehydrogenase: E0E05_14360.
* 2-Dehydro-3-deoxy-D-gluconate <=> (4S)-4,6-Dihydroxy-2,5-dioxohexanoate. 2-Dehydro-3-deoxy-D-gluconate + NAD+ <=> (4S)-4,6-Dihydroxy-2,5-dioxohexanoate + NADH + H+ (R01542, EC 1.1.1.127). Catalysed by 2-dehydro-3-deoxy-D-gluconate 5-dehydrogenase: E0E05_14910, E0E05_15910.
* O-Phospho-L-serine <=> L-Cysteine. O-Phospho-L-serine + Hydrogen sulfide <=> L-Cysteine + Orthophosphate (R07274, EC 2.5.1.47). Catalysed by cysteine synthase: E0E05_07940.
* Thiamine <=> 5-(2-Hydroxyethyl)-4-methylthiazole. Thiamine + Pyridine <=> Heteropyrithiamine + 5-(2-Hydroxyethyl)-4-methylthiazole (R02863, EC 2.5.1.2). Catalysed by thiamine pyridinylase: bcmE (E0E05_16885).
* Thymine <=> Thymidine. Thymidine + Orthophosphate <=> Thymine + 2-Deoxy-D-ribose 1-phosphate (R01570, EC 2.4.2.4). Catalysed by thymidine phosphorylase: deoA (E0E05_01665).
* Thymidine <=> dTMP. ATP + Thymidine <=> ADP + dTMP (R01567, EC 2.7.1.21). Catalysed by thymidine kinase: E0E05_14000.
* dTTP <=> dTMP. dTTP + H2O <=> dTMP + Diphosphate (R11323, EC 3.6.1.9, 3.6.1.-). Catalysed by nucleoside triphosphate diphosphatase: E0E05_08965; nucleoside triphosphate pyrophosphatase: E0E05_00840, E0E05_13385.
* Thymidine <=> dTMP. dTMP + H2O <=> Thymidine + Orthophosphate (R01569, EC 3.1.3.5, 3.1.3.89). Catalysed by 5'/3'-nucleotidase: surE; 5'-nucleotidase: E0E05_06300; 5'-nucleotidase / UDP-sugar diphosphatase: E0E05_14695.
* 3-Hydroxypimeloyl-CoA <=> 3-Oxopimeloyl-CoA. 3-Hydroxypimeloyl-CoA + NAD+ <=> 3-Oxopimeloyl-CoA + NADH + H+ (R05305, EC 1.1.1.35). Catalysed by 3-hydroxyacyl-CoA dehydrogenase / enoyl-CoA hydratase / 3-hydroxybutyryl-CoA epimerase: E0E05_01860; 3-hydroxyacyl-CoA dehydrogenase: E0E05_11120.
* Biotin <=> Biotinyl-5'-AMP. ATP + Biotin <=> Diphosphate + Biotinyl-5'-AMP (R01074, EC 6.3.4.15). Catalysed by BirA family transcriptional regulator, biotin operon repressor / biotin---[acetyl-CoA-carboxylase] ligase: E0E05_07305.
* Biotinyl-5'-AMP <=> Holo-[carboxylase]. Biotinyl-5'-AMP + Apo-[carboxylase] <=> AMP + Holo-[carboxylase] (R05145, EC 6.3.4.15). Catalysed by BirA family transcriptional regulator, biotin operon repressor / biotin---[acetyl-CoA-carboxylase] ligase: E0E05_07305.
* Allantoate <=> (S)-Ureidoglycine. Allantoate + H2O <=> (S)-Ureidoglycine + Ammonia + CO2 (R02423, EC 3.5.3.9). Catalysed by allantoate deiminase: E0E05_15105.
* (S)-Ureidoglycine <=> (S)-Ureidoglycolate. (S)-Ureidoglycine + H2O <=> (S)-Ureidoglycolate + Ammonia (R05554, EC 3.5.3.26). Catalysed by (S)-ureidoglycine aminohydrolase: E0E05_17035.
* (S)-Ureidoglycolate <=> Urea. (S)-Ureidoglycolate <=> Glyoxylate + Urea (R00776, EC 4.3.2.3). Catalysed by ureidoglycolate lyase: E0E05_06120.
* Urea <=> HCO3-. Urea + 2 H2O <=> HCO3- + 2 Ammonia (R13420, EC 3.5.1.5). Catalysed by urease subunit alpha: ureC (E0E05_12150); urease subunit beta: E0E05_12120; urease subunit gamma: E0E05_12110.
* Maltose <=> D-Glucose. Maltose + H2O <=> 2 D-Glucose (R00028, EC 3.2.1.20). Catalysed by alpha-glucosidase: E0E05_03615.
* S-Adenosyl-L-homocysteine <=> S-Inosyl-L-homocysteine. S-Adenosyl-L-homocysteine + H2O <=> S-Inosyl-L-homocysteine + Ammonia (R00193, EC 3.5.4.28). Catalysed by 5-methylthioadenosine/S-adenosylhomocysteine deaminase: E0E05_03525, E0E05_11415.
* 4a-Hydroxytetrahydrobiopterin <=> Dihydrobiopterin. 4a-Hydroxytetrahydrobiopterin <=> Dihydrobiopterin + H2O (R04734, EC 4.2.1.96). Catalysed by 4a-hydroxytetrahydrobiopterin dehydratase: E0E05_16725.
* Tetrahydrobiopterin <=> 7,8-Dihydrobiopterin. Tetrahydrobiopterin + NADP+ <=> 7,8-Dihydrobiopterin + NADPH + H+ (R11765, EC 1.5.1.3). Catalysed by dihydrofolate reductase: E0E05_13060.
* Naringenin <=> Naringenin 7-O-beta-D-glucoside. Naringenin 7-O-beta-D-glucoside + H2O <=> Naringenin + beta-D-Glucose (R13081, EC 3.2.1.21). Catalysed by beta-glucosidase: E0E05_08480.
* 1-Hydroxy-1,2-dihydrolycopene <=> 3,4-Dihydroanhydrorhodovibrin. 1-Hydroxy-1,2-dihydrolycopene + S-Adenosyl-L-methionine <=> 3,4-Dihydroanhydrorhodovibrin + S-Adenosyl-L-homocysteine (R07527, EC 2.1.1.210). Catalysed by demethylspheroidene O-methyltransferase: E0E05_11780.
* 3,4-Dihydroanhydrorhodovibrin <=> 3',4'-Dihydrorhodovibrin. 3,4-Dihydroanhydrorhodovibrin + H2O <=> 3',4'-Dihydrorhodovibrin (R07528, EC 4.2.1.131). Catalysed by carotenoid 1,2-hydratase: E0E05_11765.
* 3',4'-Dihydrorhodovibrin <=> 3,4,3',4'-Tetrahydrospirilloxanthin. 3',4'-Dihydrorhodovibrin + S-Adenosyl-L-methionine <=> 3,4,3',4'-Tetrahydrospirilloxanthin + S-Adenosyl-L-homocysteine (R07529, EC 2.1.1.210). Catalysed by demethylspheroidene O-methyltransferase: E0E05_11780.
* (S)-4-Hydroxymandelonitrile <=> Dhurrin. Dhurrin + H2O <=> (S)-4-Hydroxymandelonitrile + beta-D-Glucose (R10035, EC 3.2.1.21). Catalysed by beta-glucosidase: E0E05_08480.
* S-(Hydroxymethyl)glutathione <=> S-Formylglutathione. S-(Hydroxymethyl)glutathione + NAD+ <=> S-Formylglutathione + NADH + H+ (R06983, EC 1.1.1.284). Catalysed by S-(hydroxymethyl)glutathione dehydrogenase / alcohol dehydrogenase: E0E05_05595.
* S-Formylglutathione <=> Formate. S-Formylglutathione + H2O <=> Formate + Glutathione (R00527, EC 3.1.2.12). Catalysed by S-formylglutathione hydrolase: fghA (E0E05_05610).
* Methylamine <=> N-Methyl-L-glutamate. Methylamine + L-Glutamate <=> Ammonia + N-Methyl-L-glutamate (R01586, EC 2.1.1.21). Catalysed by methylamine---glutamate N-methyltransferase subunit A: E0E05_05930; methylamine---glutamate N-methyltransferase subunit B: E0E05_05935; methylamine---glutamate N-methyltransferase subunit C: E0E05_05940.
* N-Methyl-L-glutamate <=> Formaldehyde. N-Methyl-L-glutamate + Acceptor + H2O <=> L-Glutamate + Formaldehyde + Reduced acceptor (R00609, EC 1.5.99.5). Catalysed by methylglutamate dehydrogenase subunit A: E0E05_12740; methylglutamate dehydrogenase subunit B: E0E05_12745; methylglutamate dehydrogenase subunit C: E0E05_12750; methylglutamate dehydrogenase subunit D: E0E05_12755.
* D-Galactaro-1,5-lactone <=> D-Galactaro-1,4-lactone (R10846, EC 5.4.1.4). Catalysed by D-galactarolactone isomerase: E0E05_16975.
* D-Galactaro-1,4-lactone <=> 5-Dehydro-4-deoxy-D-glucarate (R10847, EC 5.5.1.27). Catalysed by D-galactarolactone cycloisomerase: E0E05_16250.
* Molybdoenzyme molybdenum cofactor <=> Guanylyl molybdenum cofactor. Molybdoenzyme molybdenum cofactor + GTP <=> Guanylyl molybdenum cofactor + Diphosphate (R11581, EC 2.7.7.77). Catalysed by molybdenum cofactor guanylyltransferase: mobA (E0E05_10920).
* Molybdoenzyme molybdenum cofactor <=> Cytidylyl molybdenum cofactor. Molybdoenzyme molybdenum cofactor + CTP <=> Cytidylyl molybdenum cofactor + Diphosphate (R11582, EC 2.7.7.76). Catalysed by molybdenum cofactor cytidylyltransferase: E0E05_14095.
* 5-Oxoproline <=> L-Glutamate. ATP + 5-Oxoproline + 2 H2O <=> ADP + Orthophosphate + L-Glutamate (R00251, EC 3.5.2.9). Catalysed by 5-oxoprolinase (ATP-hydrolysing): E0E05_06815.
* Propanoate <=> Propanoyl-CoA. ATP + Propanoate + CoA <=> AMP + Diphosphate + Propanoyl-CoA (R00925, EC 6.2.1.1, 6.2.1.17). Catalysed by acetyl-CoA synthetase: E0E05_10225, E0E05_15625, acsA, acs; propionyl-CoA synthetase: E0E05_14370.
* Propanoate <=> Propanoyl phosphate. ATP + Propanoate <=> ADP + Propanoyl phosphate (R01353, EC 2.7.2.1). Catalysed by acetate kinase: E0E05_11710.
* D-Tagatose 6-phosphate <=> D-Tagatose 1,6-bisphosphate. D-Tagatose 6-phosphate + ATP <=> D-Tagatose 1,6-bisphosphate + ADP (R03236, EC 2.7.1.11). Catalysed by 6-phosphofructokinase 2: E0E05_08470.
* D-Tagatose 6-phosphate <=> D-Tagatose 1,6-bisphosphate. CTP + D-Tagatose 6-phosphate <=> CDP + D-Tagatose 1,6-bisphosphate (R03237, EC 2.7.1.11). Catalysed by 6-phosphofructokinase 2: E0E05_08470.
* D-Tagatose 6-phosphate <=> D-Tagatose 1,6-bisphosphate. UTP + D-Tagatose 6-phosphate <=> UDP + D-Tagatose 1,6-bisphosphate (R03238, EC 2.7.1.11). Catalysed by 6-phosphofructokinase 2: E0E05_08470.
* D-Tagatose 6-phosphate <=> D-Tagatose 1,6-bisphosphate. ITP + D-Tagatose 6-phosphate <=> IDP + D-Tagatose 1,6-bisphosphate (R03239, EC 2.7.1.11). Catalysed by 6-phosphofructokinase 2: E0E05_08470.
* myo-Inositol 4-phosphate <=> myo-Inositol. myo-Inositol 4-phosphate + H2O <=> myo-Inositol + Orthophosphate (R01186, EC 3.1.3.25). Catalysed by myo-inositol-1(or 4)-monophosphatase: E0E05_02115, E0E05_08065, E0E05_14595.
* Glycerone <=> Glycerone phosphate. Phosphoenolpyruvate + Glycerone <=> Pyruvate + Glycerone phosphate (R01012, EC 2.7.1.121). Catalysed by phosphoenolpyruvate---glycerone phosphotransferase subunit DhaK: E0E05_15825; phosphoenolpyruvate---glycerone phosphotransferase subunit DhaL: E0E05_15820.
* 4-Aminobutyraldehyde <=> 4-Aminobutanoate. 4-Aminobutyraldehyde + NADP+ + H2O <=> 4-Aminobutanoate + NADPH + H+ (R01986, EC 1.2.1.3). Catalysed by aldehyde dehydrogenase (NAD+): E0E05_02695, E0E05_03145, E0E05_06140.
* 4-Aminobutyraldehyde <=> 4-Aminobutanoate. 4-Aminobutyraldehyde + NAD+ + H2O <=> 4-Aminobutanoate + NADH + H+ (R02549, EC 1.2.1.3). Catalysed by aldehyde dehydrogenase (NAD+): E0E05_02695, E0E05_03145, E0E05_06140.
* Putrescine <=> 4-Aminobutyraldehyde. Putrescine + Pyruvate <=> 4-Aminobutyraldehyde + L-Alanine (R08714, EC 2.6.1.113). Catalysed by putrescine---pyruvate transaminase: E0E05_12550.
* 3,4-Dihydroxymandelaldehyde <=> 3,4-Dihydroxyphenylethyleneglycol. 3,4-Dihydroxyphenylethyleneglycol + NAD+ <=> 3,4-Dihydroxymandelaldehyde + NADH + H+ (R04880, EC 1.1.1.1). Catalysed by S-(hydroxymethyl)glutathione dehydrogenase / alcohol dehydrogenase: E0E05_05595.
* Creatinine <=> Creatine. Creatinine + H2O <=> Creatine (R01884, EC 3.5.2.10). Catalysed by creatinine amidohydrolase: E0E05_09035, E0E05_12105.
* Creatinine <=> N-Methylhydantoin. Creatinine + H2O <=> N-Methylhydantoin + Ammonia (R02922, EC 3.5.4.21). Catalysed by cytosine/creatinine deaminase: E0E05_12080, E0E05_15395.
* N-Methylhydantoin <=> N-Carbamoylsarcosine. ATP + N-Methylhydantoin + 2 H2O <=> ADP + Orthophosphate + N-Carbamoylsarcosine (R03187, EC 3.5.2.14). Catalysed by N-methylhydantoinase A: E0E05_10000, E0E05_15280; N-methylhydantoinase B: E0E05_09995, E0E05_15275.
* L-Glutamate 5-semialdehyde <=> L-Glutamate. L-Glutamate 5-semialdehyde + NAD+ + H2O <=> L-Glutamate + NADH + H+ (R00245, EC 1.2.1.88). Catalysed by RHH-type transcriptional regulator, proline utilization regulon repressor / proline dehydrogenase / delta 1-pyrroline-5-carboxylate dehydrogenase: putA.
* 3'-Phosphoadenylyl sulfate <=> Adenylyl sulfate. 3'-Phosphoadenylyl sulfate + H2O <=> Adenylyl sulfate + Orthophosphate (R00508, EC 3.1.3.7). Catalysed by 3'(2'), 5'-bisphosphate nucleotidase: cysQ (E0E05_05185).
* Parapyruvate <=> Pyruvate. Parapyruvate <=> 2 Pyruvate (R00008, EC 4.1.3.17). Catalysed by 4-hydroxy-4-methyl-2-oxoglutarate aldolase: E0E05_09115, E0E05_16145.
* D-Galactose <=> D-Galactono-1,4-lactone. D-Galactose + NAD+ <=> D-Galactono-1,4-lactone + NADH + H+ (R01094, EC 1.1.1.48). Catalysed by galactose dehydrogenase: E0E05_03020.
* D-Galactose <=> D-Galactono-1,4-lactone. D-Galactose + NADP+ <=> D-Galactono-1,4-lactone + NADPH + H+ (R01097, EC 1.1.1.120, 1.1.1.48). Catalysed by galactose dehydrogenase: E0E05_03020.
* Raffinose <=> Sucrose. Raffinose + H2O <=> D-Galactose + Sucrose (R01103, EC 3.2.1.22). Catalysed by alpha-galactosidase: E0E05_03015.
* Melibiose <=> D-Glucose. Melibiose + H2O <=> D-Galactose + D-Glucose (R01101, EC 3.2.1.22). Catalysed by alpha-galactosidase: E0E05_03015.
* D-Gal alpha 1->6D-Gal alpha 1->6D-Glucose <=> D-Galactose. D-Gal alpha 1->6D-Gal alpha 1->6D-Glucose + H2O <=> D-Galactose + Melibiose (R05549, EC 3.2.1.22). Catalysed by alpha-galactosidase: E0E05_03015.
* Raffinose <=> Stachyose. Stachyose + H2O <=> Raffinose + D-Galactose (R03634, EC 3.2.1.22). Catalysed by alpha-galactosidase: E0E05_03015.
* sn-Glycerol 3-phosphate <=> Glycerone phosphate. sn-Glycerol 3-phosphate + NAD+ <=> Glycerone phosphate + NADH + H+ (R00842, EC 1.1.1.94). Catalysed by glycerol-3-phosphate dehydrogenase (NAD(P)+): E0E05_16940.
* sn-Glycerol 3-phosphate <=> Glycerone phosphate. sn-Glycerol 3-phosphate + NADP+ <=> Glycerone phosphate + NADPH + H+ (R00844, EC 1.1.1.94). Catalysed by glycerol-3-phosphate dehydrogenase (NAD(P)+): E0E05_16940.
* sn-Glycerol 3-phosphate <=> Glycerol. ATP + Glycerol <=> ADP + sn-Glycerol 3-phosphate (R00847, EC 2.7.1.30). Catalysed by glycerol kinase: glpK (E0E05_12235).
* sn-Glycerol 3-phosphate <=> Glycerone phosphate. sn-Glycerol 3-phosphate + FAD <=> Glycerone phosphate + FADH2 (R00848, EC 1.1.5.3). Catalysed by glycerol-3-phosphate dehydrogenase: E0E05_11260.
* sn-Glycerol 3-phosphate <=> 1-Acyl-sn-glycerol 3-phosphate. Acyl phosphate + sn-Glycerol 3-phosphate <=> 1-Acyl-sn-glycerol 3-phosphate + Orthophosphate (R12241, EC 2.3.1.275). Catalysed by acyl phosphate:glycerol-3-phosphate acyltransferase: plsY (E0E05_07415).
* N-Acetyl-D-glucosamine 6-phosphate <=> D-Glucosamine 6-phosphate. N-Acetyl-D-glucosamine 6-phosphate + H2O <=> D-Glucosamine 6-phosphate + Acetate (R02059, EC 3.5.1.25). Catalysed by N-acetylglucosamine-6-phosphate deacetylase: nagA (E0E05_00060), nagA (E0E05_04065).
* N-Acetyl-D-glucosamine 6-phosphate <=> N-Acetylmuramic acid 6-phosphate. (R)-Lactate + N-Acetyl-D-glucosamine 6-phosphate <=> N-Acetylmuramic acid 6-phosphate + H2O (R08555, EC 4.2.1.126). Catalysed by N-acetylmuramic acid 6-phosphate etherase: E0E05_04090.
* Lactosylceramide <=> Globotriaosylceramide. H2O + Globotriaosylceramide <=> D-Galactose + Lactosylceramide (R05961, EC 3.2.1.22). Catalysed by alpha-galactosidase: E0E05_03015.
* CDP-diacylglycerol <=> Phosphatidylglycerophosphate. CDP-diacylglycerol + sn-Glycerol 3-phosphate <=> CMP + Phosphatidylglycerophosphate (R01801, EC 2.7.8.5). Catalysed by CDP-diacylglycerol---glycerol-3-phosphate 3-phosphatidyltransferase: pgsA (E0E05_06635).
* CDP-diacylglycerol + Phosphatidylglycerol <=> Cardiolipin. Phosphatidylglycerol + CDP-diacylglycerol <=> Cardiolipin + CMP (R02030, EC 2.7.8.41). Catalysed by cardiolipin synthase (CMP-forming): pgsA, E0E05_06685.
* D-Glucose 6-phosphate <=> D-Glucose. ATP + D-Glucose <=> ADP + D-Glucose 6-phosphate (R00299, EC 2.7.1.2). Catalysed by glucokinase: E0E05_01305.
* D-Glucose 6-phosphate <=> D-Fructose 6-phosphate (R00771, EC 5.3.1.9). Catalysed by glucose-6-phosphate isomerase: E0E05_03650.
* D-Ornithine <=> 5-Amino-2-oxopentanoic acid. D-Ornithine + 2-Oxo acid <=> 5-Amino-2-oxopentanoic acid + D-Amino acid (R02459, EC 2.6.1.21). Catalysed by D-alanine transaminase: E0E05_08950.
* Glutathione <=> Cys-Gly. Glutathione + H2O <=> Cys-Gly + L-Glutamate (R00494, EC 3.4.19.13). Catalysed by gamma-glutamyltranspeptidase / glutathione hydrolase: ggt (E0E05_06065).
* Cys-Gly <=> Glycine + L-Cysteine. Cys-Gly + H2O <=> L-Cysteine + Glycine (R00899, EC 3.4.11.1, 3.4.11.2). Catalysed by leucyl aminopeptidase: E0E05_03320, E0E05_06585; aminopeptidase N: E0E05_05570.
* Glutathione <=> (5-L-Glutamyl)-L-amino acid. Glutathione + L-Amino acid <=> Cys-Gly + (5-L-Glutamyl)-L-amino acid (R01262, EC 2.3.2.2). Catalysed by gamma-glutamyltranspeptidase / glutathione hydrolase: ggt.
* Glutathione <=> R-S-Glutathione. RX + Glutathione <=> Halide + R-S-Glutathione (R03522, EC 2.5.1.18). Catalysed by glutathione S-transferase: E0E05_01015, E0E05_01075, E0E05_01845, E0E05_02575, E0E05_04300, E0E05_06660, E0E05_13490, E0E05_14505.
* R-S-Glutathione <=> R-S-Cysteinylglycine. R-S-Glutathione + H2O <=> R-S-Cysteinylglycine + L-Glutamate (R03916, EC 2.3.2.2). Catalysed by gamma-glutamyltranspeptidase / glutathione hydrolase: ggt.
* R-S-Cysteinylglycine <=> S-Substituted L-cysteine. R-S-Cysteinylglycine + H2O <=> S-Substituted L-cysteine + Glycine (R04951, EC 3.4.11.1, 3.4.11.2). Catalysed by leucyl aminopeptidase: E0E05_03320, E0E05_06585; aminopeptidase N: E0E05_05570.
* Glutathione disulfide <=> Glutathione. 2 Glutathione + NADP+ <=> Glutathione disulfide + NADPH + H+ (R00115, EC 1.8.1.7). Catalysed by glutathione reductase (NADPH): gor (E0E05_10775).
* Glutathione <=> 5-Oxoproline + Cys-Gly. Glutathione <=> Cys-Gly + 5-Oxoproline (R11861, EC 4.3.2.7). Catalysed by glutathione-specific gamma-glutamylcyclotransferase: E0E05_00600.
* Glutathione disulfide <=> Glutathione. 2 Glutathione + ROOH <=> Glutathione disulfide + H2O + ROH (R12578, EC 1.11.1.27). Catalysed by glutaredoxin/glutathione-dependent peroxiredoxin: E0E05_04880.
* (R)-2,3-Dihydroxypropane-1-sulfonate <=> (2R)-3-Sulfolactate. (R)-2,3-Dihydroxypropane-1-sulfonate + 2 NAD+ + H2O <=> (2R)-3-Sulfolactate + 2 NADH + 2 H+ (R09545, EC 1.1.1.308). Catalysed by sulfopropanediol 3-dehydrogenase: hisD (E0E05_11230).
* Nitroalkane <=> Nitrite. Ethylnitronate + Oxygen + Reduced FMN <=> Acetaldehyde + Nitrite + FMN + H2O (R00025, EC 1.13.12.16). Catalysed by nitronate monooxygenase: E0E05_02025.
* 4-Carboxy-4-hydroxy-2-oxoadipate <=> Oxaloacetate. 4-Carboxy-4-hydroxy-2-oxoadipate <=> Oxaloacetate + Pyruvate (R00350, EC 4.1.3.17). Catalysed by 4-hydroxy-4-methyl-2-oxoglutarate aldolase: E0E05_09115, E0E05_16145.
